Fatty acid biosynthesis in Streptococcus agalactiae MRI Z1 025
Subsystem of AGORA2 Streptococcus agalactiae MRI Z1 025, a genome-scale metabolic model of Streptococcus agalactiae MRI Z1 025, version 2.01. It holds 3 reactions and 1 gene.

1. 3-Hydroxy-OPC4-CoA :NAD+ Oxidoreductase (HOPC4OR)
   3-Hydroxy-OPC4-CoA + NAD+ <=> 3-Oxo-OPC4-CoA + H+ + NADH  (cytosol)
   Genes: SAG0143_RS117690

2. 3-Hydroxy-OPC6-CoA:NAD+ Oxidoreductase (HOPC6OR)
   3-Hydroxy-OPC6-CoA + NAD+ <=> 3-Oxo-OPC6-CoA + H+ + NADH  (cytosol)
   Genes: SAG0143_RS117690

3. 3-Hydroxy-OPC8-CoA:NAD+ Oxidoreductase (HOPC8OR)
   3-Hydroxy-OPC8-CoA + NAD+ <=> 3-Oxo-OPC8-CoA + H+ + NADH  (cytosol)
   Genes: SAG0143_RS117690